Pathway: Carbon metabolism - Cereibacter sphaeroides KD131
KEGG pathway rsk01200
Organism: Cereibacter sphaeroides KD131 (Prokaryotes > Bacteria > Alphaproteobacteria > Cereibacter)
The steps and any description are KEGG's general ones. This genome's genes are matched to them by orthology.
Class: Pathway map

Ethylmalonyl pathway (module M00373, complete in this genome):
Step 1: Acetyl-CoA <=> Acetoacetyl-CoA. 2 Acetyl-CoA <=> CoA + Acetoacetyl-CoA (R00238, EC 2.3.1.9). Catalysed by acetyl-CoA C-acetyltransferase: RSKD131_0513, RSKD131_2104, RSKD131_2752, RSKD131_3358.
Step 2: Acetoacetyl-CoA <=> (R)-3-Hydroxybutanoyl-CoA. (R)-3-Hydroxybutanoyl-CoA + NADP+ <=> Acetoacetyl-CoA + NADPH + H+ (R01977, EC 1.1.1.36). Catalysed by acetoacetyl-CoA reductase: RSKD131_2105.
Step 3: (R)-3-Hydroxybutanoyl-CoA <=> Crotonoyl-CoA. (R)-3-Hydroxybutanoyl-CoA <=> Crotonoyl-CoA + H2O (R03027, EC 4.2.1.55). Catalysed by 3-hydroxybutyryl-CoA dehydratase: RSKD131_0627.
Step 4: Crotonoyl-CoA => (2S)-Ethylmalonyl-CoA. (2S)-Ethylmalonyl-CoA + NADP+ <=> Crotonoyl-CoA + CO2 + NADPH + H+ (R09291, EC 1.3.1.85). Catalysed by crotonyl-CoA carboxylase/reductase: RSKD131_2352.
Step 5: (2S)-Ethylmalonyl-CoA <=> (2R)-Ethylmalonyl-CoA (R09979, EC 5.1.99.1). Catalysed by methylmalonyl-CoA/ethylmalonyl-CoA epimerase: RSKD131_2174.
Step 6: (2R)-Ethylmalonyl-CoA <=> (2S)-Methylsuccinyl-CoA (R09292, EC 5.4.99.63). Catalysed by ethylmalonyl-CoA mutase: RSKD131_2353.
Step 7: (2S)-Methylsuccinyl-CoA => 2-Methylfumaryl-CoA. (2S)-Methylsuccinyl-CoA + Electron-transferring flavoprotein <=> 2-Methylfumaryl-CoA + Reduced electron-transferring flavoprotein (R09293, EC 1.3.8.12). Catalysed by (2S)-methylsuccinyl-CoA dehydrogenase: RSKD131_3079.
Step 8: 2-Methylfumaryl-CoA <=> L-erythro-3-Methylmalyl-CoA. L-erythro-3-Methylmalyl-CoA <=> 2-Methylfumaryl-CoA + H2O (R05076, EC 4.2.1.148). Catalysed by 2-methylfumaryl-CoA hydratase: RSKD131_2365.
Step 9: L-erythro-3-Methylmalyl-CoA <=> Propanoyl-CoA + Glyoxylate. Propanoyl-CoA + Glyoxylate <=> L-erythro-3-Methylmalyl-CoA (R00934, EC 4.1.3.24). Catalysed by malyl-CoA/(S)-citramalyl-CoA lyase: RSKD131_0071.
Step 10: Glyoxylate <=> L-Malyl-CoA. L-Malyl-CoA <=> Acetyl-CoA + Glyoxylate (R00473, EC 4.1.3.24). Catalysed by malyl-CoA/(S)-citramalyl-CoA lyase: RSKD131_0071.
Step 11: L-Malyl-CoA => (S)-Malate. L-Malyl-CoA + H2O <=> (S)-Malate + CoA (R10612, EC 3.1.2.30). Catalysed by (3S)-malyl-CoA thioesterase: RSKD131_2362.
Step 12: From the product of step 9: Propanoyl-CoA => (S)-Methylmalonyl-CoA. ATP + Propanoyl-CoA + HCO3- <=> ADP + Orthophosphate + (S)-Methylmalonyl-CoA (R01859, EC 6.4.1.3). Catalysed by propionyl-CoA carboxylase alpha subunit: RSKD131_0505; propionyl-CoA carboxylase beta subunit: RSKD131_0500.
Step 13: (S)-Methylmalonyl-CoA => (R)-Methylmalonyl-CoA. (R)-Methylmalonyl-CoA <=> (S)-Methylmalonyl-CoA (R02765, EC 5.1.99.1). Catalysed by methylmalonyl-CoA/ethylmalonyl-CoA epimerase: RSKD131_2174.
Step 14: (R)-Methylmalonyl-CoA <=> Succinyl-CoA (R00833, EC 5.4.99.2). Catalysed by methylmalonyl-CoA mutase: RSKD131_0507.

Reductive pentose phosphate cycle (Calvin cycle) (module M00165, complete in this genome):
Step 1: CO2 + D-Ribulose 1,5-bisphosphate => 3-Phospho-D-glycerate. D-Ribulose 1,5-bisphosphate + CO2 + H2O <=> 2 3-Phospho-D-glycerate (R00024, EC 4.1.1.39). Catalysed by ribulose-bisphosphate carboxylase large chain: RSKD131_2681, RSKD131_3446; ribulose-bisphosphate carboxylase small chain: RSKD131_2680.
Step 2: 3-Phospho-D-glycerate <=> 3-Phospho-D-glyceroyl phosphate. ATP + 3-Phospho-D-glycerate <=> ADP + 3-Phospho-D-glyceroyl phosphate (R01512, EC 2.7.2.3). Catalysed by phosphoglycerate kinase: RSKD131_0804.
Step 3: 3-Phospho-D-glyceroyl phosphate <=> D-Glyceraldehyde 3-phosphate. D-Glyceraldehyde 3-phosphate + Orthophosphate + NAD+ <=> 3-Phospho-D-glyceroyl phosphate + NADH + H+ (R01061, EC 1.2.1.12). Catalysed by glyceraldehyde 3-phosphate dehydrogenase (phosphorylating): RSKD131_1280, RSKD131_3444.
Step 4: D-Glyceraldehyde 3-phosphate <=> Glycerone phosphate (R01015, EC 5.3.1.1). Catalysed by triosephosphate isomerase (TIM): RSKD131_0259.
Step 5: D-Glyceraldehyde 3-phosphate + Glycerone phosphate <=> D-Fructose 1,6-bisphosphate. D-Fructose 1,6-bisphosphate <=> Glycerone phosphate + D-Glyceraldehyde 3-phosphate (R01068, EC 4.1.2.13). Catalysed by fructose-bisphosphate aldolase, class II: RSKD131_2682, RSKD131_3445; fructose-bisphosphate aldolase, class I: RSKD131_0803.
Step 6: D-Fructose 1,6-bisphosphate => D-Fructose 6-phosphate. D-Fructose 1,6-bisphosphate + H2O <=> D-Fructose 6-phosphate + Orthophosphate (R00762, EC 3.1.3.11). Catalysed by fructose-1,6-bisphosphatase I: RSKD131_2684, RSKD131_3441; fructose-1,6-bisphosphatase II / sedoheptulose-1,7-bisphosphatase: RSKD131_1735.
Step 7: D-Fructose 6-phosphate + D-Glyceraldehyde 3-phosphate <=> D-Erythrose 4-phosphate + D-Xylulose 5-phosphate (R01067, EC 2.2.1.1). Catalysed by transketolase: RSKD131_1277, RSKD131_3443, RSKD131_4322, RSKD131_4323.
Step 8: D-Erythrose 4-phosphate + Glycerone phosphate => Sedoheptulose 1,7-bisphosphate. Sedoheptulose 1,7-bisphosphate <=> Glycerone phosphate + D-Erythrose 4-phosphate (R01829, EC 4.1.2.13). Catalysed by fructose-bisphosphate aldolase, class II: RSKD131_2682, RSKD131_3445; fructose-bisphosphate aldolase, class I: RSKD131_0803.
Step 9: From the product of step 7: D-Erythrose 4-phosphate + D-Fructose 6-phosphate <=> Sedoheptulose 7-phosphate + D-Glyceraldehyde 3-phosphate. Sedoheptulose 7-phosphate + D-Glyceraldehyde 3-phosphate <=> D-Erythrose 4-phosphate + D-Fructose 6-phosphate (R08575, EC 2.2.1.2). Catalysed by transaldolase: RSKD131_1899.
Step 10: From the product of step 8: Sedoheptulose 1,7-bisphosphate => Sedoheptulose 7-phosphate. Sedoheptulose 1,7-bisphosphate + H2O <=> Sedoheptulose 7-phosphate + Orthophosphate (R01845, EC 3.1.3.11, 3.1.3.37). Catalysed by fructose-1,6-bisphosphatase II / sedoheptulose-1,7-bisphosphatase: RSKD131_1735.
Step 11: Sedoheptulose 7-phosphate + D-Glyceraldehyde 3-phosphate <=> D-Ribose 5-phosphate + D-Xylulose 5-phosphate (R01641, EC 2.2.1.1). Catalysed by transketolase: RSKD131_1277, RSKD131_3443, RSKD131_4322, RSKD131_4323.
Step 12: D-Ribose 5-phosphate <=> D-Ribulose 5-phosphate (R01056, EC 5.3.1.6). Catalysed by ribose 5-phosphate isomerase A: RSKD131_1688.
Step 13: From the product of step 11: D-Xylulose 5-phosphate <=> D-Ribulose 5-phosphate. D-Ribulose 5-phosphate <=> D-Xylulose 5-phosphate (R01529, EC 5.1.3.1). Catalysed by ribulose-phosphate 3-epimerase: RSKD131_1094.
Step 14: D-Ribulose 5-phosphate => D-Ribulose 1,5-bisphosphate. ATP + D-Ribulose 5-phosphate <=> ADP + D-Ribulose 1,5-bisphosphate (R01523, EC 2.7.1.19). Catalysed by phosphoribulokinase: RSKD131_2683, RSKD131_3442.

Glycolysis (Embden-Meyerhof pathway), glucose => pyruvate (module M00001, complete in this genome):
Step 1: alpha-D-Glucose => alpha-D-Glucose 6-phosphate. ATP + alpha-D-Glucose <=> ADP + alpha-D-Glucose 6-phosphate (R01786, EC 2.7.1.2). Catalysed by glucokinase: RSKD131_1191.
Step 2: alpha-D-Glucose 6-phosphate <=> D-Fructose 6-phosphate (R13199, EC 5.3.1.9). Catalysed by glucose-6-phosphate isomerase: RSKD131_1059.
Step 3: D-Fructose 6-phosphate => D-Fructose 1,6-bisphosphate. ATP + D-Fructose 6-phosphate <=> ADP + D-Fructose 1,6-bisphosphate (R00756, EC 2.7.1.11). Catalysed by 6-phosphofructokinase 2: RSKD131_0660.
Step 4: D-Fructose 1,6-bisphosphate <=> Glycerone phosphate + D-Glyceraldehyde 3-phosphate. Reaction R01068 (RSKD131_2682, RSKD131_3445, RSKD131_0803), as in step 5 of module M00165.
Step 5: Glycerone phosphate <=> D-Glyceraldehyde 3-phosphate. Reaction R01015 (RSKD131_0259), as in step 4 of module M00165.
Step 6: D-Glyceraldehyde 3-phosphate <=> 3-Phospho-D-glyceroyl phosphate. Reaction R01061 (RSKD131_1280, RSKD131_3444), as in step 3 of module M00165.
Step 7: 3-Phospho-D-glyceroyl phosphate <=> 3-Phospho-D-glycerate. Reaction R01512 (RSKD131_0804), as in step 2 of module M00165.
Step 8: 3-Phospho-D-glycerate <=> 2-Phospho-D-glycerate. 2-Phospho-D-glycerate <=> 3-Phospho-D-glycerate (R01518, EC 5.4.2.12). Catalysed by 2,3-bisphosphoglycerate-independent phosphoglycerate mutase: RSKD131_2308.
Step 9: 2-Phospho-D-glycerate <=> Phosphoenolpyruvate. 2-Phospho-D-glycerate <=> Phosphoenolpyruvate + H2O (R00658, EC 4.2.1.11). Catalysed by enolase 1/2/3: RSKD131_0811.
Step 10: Phosphoenolpyruvate => Pyruvate. ATP + Pyruvate <=> ADP + Phosphoenolpyruvate (R00200, EC 2.7.1.40). Catalysed by pyruvate kinase: RSKD131_0066, RSKD131_0156.

Citrate cycle (TCA cycle, Krebs cycle) (module M00009, complete in this genome):
Step 1: Acetyl-CoA + Oxaloacetate <=> Citrate. Citrate + CoA <=> Acetyl-CoA + H2O + Oxaloacetate (R00351, EC 2.3.3.1). Catalysed by citrate synthase: RSKD131_0296.
Step 2: Citrate => Isocitrate. Citrate <=> cis-Aconitate + H2O (R01325, EC 4.2.1.3). Catalysed by aconitate hydratase: RSKD131_0109. Then: Isocitrate <=> cis-Aconitate + H2O (R01900, EC 4.2.1.3). Catalysed by aconitate hydratase: RSKD131_0109. Alternatively: Citrate <=> Isocitrate (R01324, EC 4.2.1.3). Catalysed by aconitate hydratase: RSKD131_0109.
Step 3: Isocitrate => 2-Oxoglutarate. Isocitrate + NADP+ <=> Oxalosuccinate + NADPH + H+ (R01899, EC 1.1.1.42). Catalysed by isocitrate dehydrogenase: RSKD131_1778, RSKD131_2956. Then: Oxalosuccinate <=> 2-Oxoglutarate + CO2 (R00268, EC 1.1.1.42). Catalysed by isocitrate dehydrogenase: RSKD131_1778, RSKD131_2956. Alternatively: Isocitrate + NADP+ <=> 2-Oxoglutarate + CO2 + NADPH + H+ (R00267, EC 1.1.1.42). Catalysed by isocitrate dehydrogenase: RSKD131_1778, RSKD131_2956.
Step 4: 2-Oxoglutarate + Enzyme N6-(lipoyl)lysine => [Dihydrolipoyllysine-residue succinyltransferase] S-succinyldihydrolipoyllysine. 2-Oxoglutarate + Thiamin diphosphate <=> 3-Carboxy-1-hydroxypropyl-ThPP + CO2 (R00621, EC 1.2.4.2). Catalysed by 2-oxoglutarate dehydrogenase E1 component: RSKD131_2357. Then: 3-Carboxy-1-hydroxypropyl-ThPP + Enzyme N6-(lipoyl)lysine <=> [Dihydrolipoyllysine-residue succinyltransferase] S-succinyldihydrolipoyllysine + Thiamin diphosphate (R03316, EC 1.2.4.2). Catalysed by 2-oxoglutarate dehydrogenase E1 component: RSKD131_2357. Alternatively: 2-Oxoglutarate + Enzyme N6-(lipoyl)lysine <=> [Dihydrolipoyllysine-residue succinyltransferase] S-succinyldihydrolipoyllysine + CO2 (R01700, EC 1.2.4.2). Catalysed by 2-oxoglutarate dehydrogenase E1 component: RSKD131_2357.
Step 5: [Dihydrolipoyllysine-residue succinyltransferase] S-succinyldihydrolipoyllysine => Succinyl-CoA + Enzyme N6-(dihydrolipoyl)lysine. Succinyl-CoA + Enzyme N6-(dihydrolipoyl)lysine <=> CoA + [Dihydrolipoyllysine-residue succinyltransferase] S-succinyldihydrolipoyllysine (R02570, EC 2.3.1.61). Catalysed by 2-oxoglutarate dehydrogenase E2 component (dihydrolipoamide succinyltransferase): RSKD131_2356.
Step 6: Enzyme N6-(dihydrolipoyl)lysine => Enzyme N6-(lipoyl)lysine. Enzyme N6-(dihydrolipoyl)lysine + NAD+ <=> Enzyme N6-(lipoyl)lysine + NADH + H+ (R07618, EC 1.8.1.4). Catalysed by dihydrolipoyl dehydrogenase: RSKD131_1290, RSKD131_2354.
Step 7: Succinyl-CoA <=> Succinate. ATP + Succinate + CoA <=> ADP + Orthophosphate + Succinyl-CoA (R00405, EC 6.2.1.5). Catalysed by succinyl-CoA synthetase alpha subunit: RSKD131_2358; succinyl-CoA synthetase beta subunit: RSKD131_2359. Alternatively: Succinyl-CoA + Acetate <=> Acetyl-CoA + Succinate (R10343, EC 2.8.3.18). Catalysed by succinyl-CoA:acetate CoA-transferase: RSKD131_1337.
Step 8: Succinate <=> Fumarate. Quinone + Succinate <=> Hydroquinone + Fumarate (R02164, EC 1.3.5.1). Catalysed by succinate dehydrogenase flavoprotein subunit: RSKD131_2368; succinate dehydrogenase iron-sulfur subunit: RSKD131_2371; succinate dehydrogenase cytochrome b subunit: RSKD131_2366; succinate dehydrogenase membrane anchor subunit: RSKD131_2367; succinate dehydrogenase flavoprotein subunit: RSKD131_3319; succinate dehydrogenase iron-sulfur subunit: RSKD131_3322; succinate dehydrogenase subunit C: RSKD131_3321; succinate dehydrogenase subunit D: RSKD131_3320.
Step 9: Fumarate <=> (S)-Malate. (S)-Malate <=> Fumarate + H2O (R01082, EC 4.2.1.2). Catalysed by fumarate hydratase, class II: RSKD131_0449, RSKD131_4392.
Step 10: (S)-Malate <=> Oxaloacetate. (S)-Malate + NAD+ <=> Oxaloacetate + NADH + H+ (R00342, EC 1.1.1.37). Catalysed by malate dehydrogenase: RSKD131_2360.

Entner-Doudoroff pathway, glucose-6P => glyceraldehyde-3P + pyruvate (module M00008, complete in this genome):
Step 1: beta-D-Glucose 6-phosphate => D-Glucono-1,5-lactone 6-phosphate. beta-D-Glucose 6-phosphate + NADP+ <=> D-Glucono-1,5-lactone 6-phosphate + NADPH + H+ (R02736, EC 1.1.1.363, 1.1.1.49). Catalysed by glucose-6-phosphate 1-dehydrogenase: RSKD131_1057.
Step 2: D-Glucono-1,5-lactone 6-phosphate => 6-Phospho-D-gluconate. D-Glucono-1,5-lactone 6-phosphate + H2O <=> 6-Phospho-D-gluconate (R02035, EC 3.1.1.31). Catalysed by 6-phosphogluconolactonase: RSKD131_1058.
Step 3: 6-Phospho-D-gluconate => 2-Dehydro-3-deoxy-6-phospho-D-gluconate. 6-Phospho-D-gluconate <=> 2-Dehydro-3-deoxy-6-phospho-D-gluconate + H2O (R02036, EC 4.2.1.12). Catalysed by phosphogluconate dehydratase: RSKD131_0957.
Step 4: 2-Dehydro-3-deoxy-6-phospho-D-gluconate <=> D-Glyceraldehyde 3-phosphate + Pyruvate (R05605, EC 4.1.2.14). Catalysed by 2-dehydro-3-deoxyphosphogluconate aldolase / (4S)-4-hydroxy-2-oxoglutarate aldolase: RSKD131_0956.

Glycine cleavage system (module M00621, complete in this genome):
Step 1: Glycine + Lipoylprotein <=> [Protein]-S8-aminomethyldihydrolipoyllysine + CO2 (R03425, EC 1.4.4.2). Catalysed by glycine cleavage system P protein (glycine dehydrogenase): RSKD131_0511.
Step 2: [Protein]-S8-aminomethyldihydrolipoyllysine + Tetrahydrofolate <=> Dihydrolipoylprotein + 5,10-Methylenetetrahydrofolate + Ammonia (R04125, EC 2.1.2.10). Catalysed by glycine cleavage system T protein (aminomethyltransferase): RSKD131_0509.
Step 3: Dihydrolipoylprotein => Lipoylprotein. Dihydrolipoylprotein + NAD+ <=> Lipoylprotein + NADH + H+ (R03815, EC 1.8.1.4). Catalysed by dihydrolipoyl dehydrogenase: RSKD131_1290, RSKD131_2354.
Step 4: From the substrate of step 2: Glycine + Tetrahydrofolate => Ammonia + 5,10-Methylenetetrahydrofolate. Glycine + Tetrahydrofolate + NAD+ <=> 5,10-Methylenetetrahydrofolate + Ammonia + CO2 + NADH + H+ (R01221, EC 1.4.1.27). Catalysed by glycine cleavage system P protein (glycine dehydrogenase): RSKD131_0511; dihydrolipoyl dehydrogenase: RSKD131_1290, RSKD131_2354; glycine cleavage system T protein (aminomethyltransferase): RSKD131_0509; glycine cleavage system H protein: RSKD131_0510.

Serine biosynthesis, glycerate-3P => serine (module M00020, complete in this genome):
Step 1: 3-Phospho-D-glycerate => 3-Phosphonooxypyruvate. 3-Phospho-D-glycerate + NAD+ <=> 3-Phosphonooxypyruvate + NADH + H+ (R01513, EC 1.1.1.95). Catalysed by D-3-phosphoglycerate dehydrogenase / 2-oxoglutarate reductase: RSKD131_2750, RSKD131_3572, RSKD131_3613, RSKD131_4358.
Step 2: 3-Phosphonooxypyruvate => O-Phospho-L-serine. O-Phospho-L-serine + 2-Oxoglutarate <=> 3-Phosphonooxypyruvate + L-Glutamate (R04173, EC 2.6.1.52). Catalysed by phosphoserine aminotransferase: RSKD131_2749.
Step 3: O-Phospho-L-serine => L-Serine. O-Phospho-L-serine + H2O <=> L-Serine + Orthophosphate (R00582, EC 3.1.3.3). Catalysed by phosphoserine phosphatase: RSKD131_2748.

Cysteine biosynthesis, serine => cysteine (module M00021, complete in this genome):
Step 1: L-Serine => O-Acetyl-L-serine. L-Serine + Acetyl-CoA <=> O-Acetyl-L-serine + CoA (R00586, EC 2.3.1.30). Catalysed by serine O-acetyltransferase: RSKD131_0798, RSKD131_3235.
Step 2: O-Acetyl-L-serine + Hydrogen sulfide => L-Cysteine. O-Acetyl-L-serine + Hydrogen sulfide <=> L-Cysteine + Acetate (R00897, EC 2.5.1.47). Catalysed by cysteine synthase: RSKD131_0458, RSKD131_2506.

Phosphate acetyltransferase-acetate kinase pathway, acetyl-CoA => acetate (module M00579, complete in this genome):
Step 1: Acetyl-CoA <=> Acetyl phosphate. Acetyl-CoA + Orthophosphate <=> CoA + Acetyl phosphate (R00230, EC 2.3.1.8). Catalysed by phosphate acetyltransferase: RSKD131_2654, RSKD131_4411.
Step 2: Acetyl phosphate <=> Acetate. ATP + Acetate <=> ADP + Acetyl phosphate (R00315, EC 2.7.2.1). Catalysed by acetate kinase: RSKD131_2653.

CAM (Crassulacean acid metabolism), light (module M00169, complete in this genome):
Step 1: (S)-Malate <=> Pyruvate + CO2. (S)-Malate + NADP+ <=> Pyruvate + CO2 + NADPH + H+ (R00216, EC 1.1.1.40). Catalysed by malate dehydrogenase (oxaloacetate-decarboxylating)(NADP+): RSKD131_2615, RSKD131_2993.
Step 2: Pyruvate => Phosphoenolpyruvate. ATP + Pyruvate + Orthophosphate <=> AMP + Phosphoenolpyruvate + Diphosphate (R00206, EC 2.7.9.1). Catalysed by pyruvate, orthophosphate dikinase: RSKD131_0168.

3-Hydroxypropionate bi-cycle (module M00376, partly present):
Step 1: Acetyl-CoA => Malonyl-CoA. ATP + Acetyl-CoA + HCO3- <=> ADP + Orthophosphate + Malonyl-CoA (R00742, EC 6.4.1.2). Catalysed by acetyl-CoA carboxylase, biotin carboxylase subunit: RSKD131_1531; acetyl-CoA carboxylase carboxyl transferase subunit alpha: RSKD131_0073; acetyl-CoA carboxylase carboxyl transferase subunit beta: RSKD131_2303; acetyl-CoA carboxylase biotin carboxyl carrier protein: RSKD131_1530.
Step 2: Malonyl-CoA => 3-Oxopropanoate. Reaction R00740. No gene is listed for this step.
Step 3: 3-Oxopropanoate => 3-Hydroxypropanoate. Reaction R09289. No gene is listed for this step.
Step 4: 3-Hydroxypropanoate => 3-Hydroxypropionyl-CoA. Reaction R09286. No gene is listed for this step.
Step 5: 3-Hydroxypropionyl-CoA => Propenoyl-CoA. 3-Hydroxypropionyl-CoA <=> Propenoyl-CoA + H2O (R03045, EC 4.2.1.17). Catalysed by 3-hydroxyacyl-CoA dehydrogenase / enoyl-CoA hydratase / 3-hydroxybutyryl-CoA epimerase: RSKD131_0512.
Step 6: Propenoyl-CoA => Propanoyl-CoA. Reaction R00919. No gene is listed for this step.
Step 7: Propanoyl-CoA => (S)-Methylmalonyl-CoA. Reaction R01859 (RSKD131_0505, RSKD131_0500), as in step 12 of module M00373.
Step 8: (S)-Methylmalonyl-CoA => (R)-Methylmalonyl-CoA. Reaction R02765 (RSKD131_2174), as in step 13 of module M00373.
Step 9: (R)-Methylmalonyl-CoA => Succinyl-CoA. Reaction R00833 (RSKD131_0507), as in step 14 of module M00373.
Step 10: Succinyl-CoA <=> Succinate. Reaction R00406. No gene is listed for this step.
Step 11: Succinate <=> Fumarate. Reaction R02164 (RSKD131_2368, RSKD131_2371, RSKD131_2366, RSKD131_2367, RSKD131_3319, RSKD131_3322, RSKD131_3321, RSKD131_3320), as in step 8 of module M00009.
Step 12: Fumarate <=> (S)-Malate. Reaction R01082 (RSKD131_0449, RSKD131_4392), as in step 9 of module M00009.
Step 13: (S)-Malate <=> L-Malyl-CoA. Reaction R00406. No gene is listed for this step.
Step 14: L-Malyl-CoA <=> Acetyl-CoA + Glyoxylate. Reaction R00473 (RSKD131_0071), as in step 10 of module M00373.
Step 15: From the product of step 6: Propanoyl-CoA <=> L-erythro-3-Methylmalyl-CoA. Reaction R00934 (RSKD131_0071), as in step 9 of module M00373.
Step 16: L-erythro-3-Methylmalyl-CoA <=> 2-Methylfumaryl-CoA. Reaction R05076 (RSKD131_2365), as in step 8 of module M00373.
Step 17: 2-Methylfumaryl-CoA => 3-Methylfumaryl-CoA. Reaction R09283. No gene is listed for this step.
Step 18: 3-Methylfumaryl-CoA => (3S)-Citramalyl-CoA. Reaction R09282. No gene is listed for this step.
Step 19: (3S)-Citramalyl-CoA <=> Acetyl-CoA + Pyruvate (R00237, EC 4.1.3.25). Catalysed by malyl-CoA/(S)-citramalyl-CoA lyase: RSKD131_0071.

Photorespiration (module M00532, partly present):
Step 1: D-Ribulose 1,5-bisphosphate => 2-Phosphoglycolate + 3-Phospho-D-glycerate. D-Ribulose 1,5-bisphosphate + Oxygen <=> 3-Phospho-D-glycerate + 2-Phosphoglycolate (R03140, EC 4.1.1.39). Catalysed by ribulose-bisphosphate carboxylase large chain: RSKD131_2681, RSKD131_3446; ribulose-bisphosphate carboxylase small chain: RSKD131_2680.
Step 2: 2-Phosphoglycolate => Glycolate. Reaction R01334. No gene is listed for this step.
Step 3: Glycolate + Oxygen => Glyoxylate + Hydrogen peroxide. Reaction R00475. No gene is listed for this step.
Step 4: Hydrogen peroxide => Oxygen. 2 Hydrogen peroxide <=> Oxygen + 2 H2O (R00009, EC 1.11.1.6). Catalysed by catalase: RSKD131_0692, RSKD131_1085.
Step 5: From the product of step 3: Glyoxylate + L-Glutamate => 2-Oxoglutarate + Glycine. Glycine + 2-Oxoglutarate <=> Glyoxylate + L-Glutamate (R00372, EC 2.6.1.44). Catalysed by alanine-glyoxylate transaminase / serine-glyoxylate transaminase / serine-pyruvate transaminase: RSKD131_1570.
Alternative to step 5: Glyoxylate => Glycine. L-Alanine + Glyoxylate <=> Pyruvate + Glycine (R00369, EC 2.6.1.44). Catalysed by alanine-glyoxylate transaminase / serine-glyoxylate transaminase / serine-pyruvate transaminase: RSKD131_1570.
Step 6: Glycine => L-Serine. 5,10-Methylenetetrahydrofolate + Glycine + H2O <=> Tetrahydrofolate + L-Serine (R00945, EC 2.1.2.1). Catalysed by glycine hydroxymethyltransferase: RSKD131_2189.
Step 7: L-Serine + Glyoxylate <=> Hydroxypyruvate + Glycine (R00588, EC 2.6.1.45). Catalysed by alanine-glyoxylate transaminase / serine-glyoxylate transaminase / serine-pyruvate transaminase: RSKD131_1570.
Step 8: Hydroxypyruvate => D-Glycerate. Reaction R01388 or R01392. No gene is listed for this step.
Step 9: D-Glycerate => 3-Phospho-D-glycerate. Reaction R01514. No gene is listed for this step.
Step 10: From the product of step 7: Glycine => Ammonia. Reaction R01221 (RSKD131_0511, RSKD131_1290, RSKD131_2354, RSKD131_0509, RSKD131_0510), as in step 4 of module M00621.

Further reactions:
Crotonoyl-CoA <=> (S)-3-Hydroxybutanoyl-CoA. (S)-3-Hydroxybutanoyl-CoA <=> Crotonoyl-CoA + H2O (R03026, EC 4.2.1.150, 4.2.1.17). Catalysed by short-chain-enoyl-CoA hydratase: RSKD131_2740; 3-hydroxyacyl-CoA dehydrogenase / enoyl-CoA hydratase / 3-hydroxybutyryl-CoA epimerase: RSKD131_0512.
(S)-3-Hydroxybutanoyl-CoA <=> Acetoacetyl-CoA. (S)-3-Hydroxybutanoyl-CoA + NAD+ <=> Acetoacetyl-CoA + NADH + H+ (R01975, EC 1.1.1.35). Catalysed by 3-hydroxyacyl-CoA dehydrogenase / enoyl-CoA hydratase / 3-hydroxybutyryl-CoA epimerase: RSKD131_0512; 3-hydroxyacyl-CoA dehydrogenase: RSKD131_3703.
Pyruvate => Oxaloacetate. ATP + Pyruvate + HCO3- <=> ADP + Orthophosphate + Oxaloacetate (R00344, EC 6.4.1.1). Catalysed by pyruvate carboxylase: RSKD131_0398.
D-Glycerate => 2-Phospho-D-glycerate. D-Glycerate + ATP <=> 2-Phospho-D-glycerate + ADP (R08572, EC 2.7.1.165). Catalysed by glycerate 2-kinase: RSKD131_3245.
beta-D-Glucose 6-phosphate => D-Glucono-1,5-lactone 6-phosphate. beta-D-Glucose 6-phosphate + NAD+ <=> D-Glucono-1,5-lactone 6-phosphate + NADH + H+ (R10907, EC 1.1.1.363). Catalysed by glucose-6-phosphate 1-dehydrogenase: RSKD131_1057.
Acetate => Acetyl-CoA. ATP + Acetate + CoA <=> AMP + Diphosphate + Acetyl-CoA (R00235, EC 6.2.1.1). Catalysed by acetyl-CoA synthetase: RSKD131_1919.
Formate + Tetrahydrofolate => 10-Formyltetrahydrofolate. Tetrahydrofolate + Formate + ATP <=> ADP + Orthophosphate + 10-Formyltetrahydrofolate (R00943, EC 6.3.4.3). Catalysed by formate--tetrahydrofolate ligase: RSKD131_2019.
10-Formyltetrahydrofolate => 5,10-Methenyltetrahydrofolate. 5,10-Methenyltetrahydrofolate + H2O <=> 10-Formyltetrahydrofolate + H+ (R01655, EC 3.5.4.9). Catalysed by methylenetetrahydrofolate dehydrogenase (NADP+) / methenyltetrahydrofolate cyclohydrolase: RSKD131_2017.
5,10-Methenyltetrahydrofolate => 5,10-Methylenetetrahydrofolate. 5,10-Methylenetetrahydrofolate + NADP+ <=> 5,10-Methenyltetrahydrofolate + NADPH (R01220, EC 1.5.1.5). Catalysed by methylenetetrahydrofolate dehydrogenase (NADP+) / methenyltetrahydrofolate cyclohydrolase: RSKD131_2017.
5,10-Methylenetetrahydrofolate => 5-Methyltetrahydrofolate. 5-Methyltetrahydrofolate + NAD+ <=> 5,10-Methylenetetrahydrofolate + NADH + H+ (R07168, EC 1.5.1.54). Catalysed by methylenetetrahydrofolate reductase (NADH): RSKD131_0482, RSKD131_1075, RSKD131_3910.
3-Oxopropanoate => Acetyl-CoA. 3-Oxopropanoate + CoA + NAD+ <=> Acetyl-CoA + CO2 + NADH + H+ (R00705, EC 1.2.1.18, 1.2.1.27). Catalysed by malonate-semialdehyde dehydrogenase (acetylating) / methylmalonate-semialdehyde dehydrogenase: RSKD131_1285, RSKD131_3871.
3-Oxopropanoate => Acetyl-CoA. 3-Oxopropanoate + CoA + NADP+ <=> Acetyl-CoA + CO2 + NADPH + H+ (R00706, EC 1.2.1.18). Catalysed by malonate-semialdehyde dehydrogenase (acetylating) / methylmalonate-semialdehyde dehydrogenase: RSKD131_1285, RSKD131_3871.
Trimethylamine => 2-(Methylthio)ethanesulfonate. Trimethylamine + Coenzyme M <=> 2-(Methylthio)ethanesulfonate + Dimethylamine (R09124, EC 2.1.1.250). Catalysed by trimethylamine---corrinoid protein Co-methyltransferase: RSKD131_1154.
2-Dehydro-3-deoxy-D-gluconate => 2-Dehydro-3-deoxy-6-phospho-D-gluconate. ATP + 2-Dehydro-3-deoxy-D-gluconate <=> ADP + 2-Dehydro-3-deoxy-6-phospho-D-gluconate (R01541, EC 2.7.1.45). Catalysed by 2-dehydro-3-deoxygluconokinase: RSKD131_1822.
Oxaloacetate => Phosphoenolpyruvate. ATP + Oxaloacetate <=> ADP + Phosphoenolpyruvate + CO2 (R00341, EC 4.1.1.49). Catalysed by phosphoenolpyruvate carboxykinase (ATP): RSKD131_3080.
D-Ribose 5-phosphate <=> 5-Phospho-alpha-D-ribose 1-diphosphate. ATP + D-Ribose 5-phosphate <=> AMP + 5-Phospho-alpha-D-ribose 1-diphosphate (R01049, EC 2.7.6.1). Catalysed by ribose-phosphate pyrophosphokinase: RSKD131_0623.
2-Oxoglutarate <=> L-Glutamate. L-Glutamate + NADP+ + H2O <=> 2-Oxoglutarate + Ammonia + NADPH + H+ (R00248, EC 1.4.1.3). Catalysed by glutamate dehydrogenase (NAD(P)+): RSKD131_1727.
(Z)-But-2-ene-1,2,3-tricarboxylate <=> (2S,3R)-3-Hydroxybutane-1,2,3-tricarboxylate. (2S,3R)-3-Hydroxybutane-1,2,3-tricarboxylate <=> (Z)-But-2-ene-1,2,3-tricarboxylate + H2O (R04425, EC 4.2.1.99). Catalysed by aconitate hydratase A / 2-methylisocitrate dehydratase: RSKD131_0109.
(S)-Malate <=> Acetyl-CoA + Glyoxylate. (S)-Malate + CoA <=> Acetyl-CoA + H2O + Glyoxylate (R00472, EC 2.3.3.9). Catalysed by malate synthase: RSKD131_0281.
Pyruvate => Acetyl-CoA. Pyruvate + CoA + NAD+ <=> Acetyl-CoA + CO2 + NADH + H+ (R00209, EC 1.2.1.104). Catalysed by pyruvate dehydrogenase E1 component subunit alpha: RSKD131_0801; pyruvate dehydrogenase E1 component subunit beta: RSKD131_0800; pyruvate dehydrogenase E1 component: RSKD131_4455; dihydrolipoyl dehydrogenase: RSKD131_1290, RSKD131_2354; pyruvate dehydrogenase E2 component (dihydrolipoyllysine-residue acetyltransferase): RSKD131_0799.
(S)-3-Hydroxybutanoyl-CoA <=> Acetoacetyl-CoA. (S)-3-Hydroxybutanoyl-CoA + NADP+ <=> Acetoacetyl-CoA + NADPH + H+ (R01976, EC 1.1.1.157). Catalysed by 3-hydroxybutyryl-CoA dehydrogenase: RSKD131_3108.
2-Oxoglutarate => Succinyl-CoA. 2-Oxoglutarate + CoA + NAD+ <=> Succinyl-CoA + CO2 + NADH + H+ (R08549, EC 1.2.1.105). Catalysed by 2-oxoglutarate dehydrogenase E1 component: RSKD131_2357; dihydrolipoyl dehydrogenase: RSKD131_1290, RSKD131_2354; 2-oxoglutarate dehydrogenase E2 component (dihydrolipoamide succinyltransferase): RSKD131_2356.
alpha-D-Glucose 6-phosphate <=> beta-D-Fructose 6-phosphate (R02740, EC 5.3.1.9). Catalysed by glucose-6-phosphate isomerase: RSKD131_1059.
L-Serine => Ammonia + Pyruvate. L-Serine <=> Pyruvate + Ammonia (R00220, EC 4.3.1.17, 4.3.1.19). Catalysed by L-serine dehydratase: RSKD131_1690; threonine dehydratase: RSKD131_0570, RSKD131_2609.
Formate => CO2. Formate + NAD+ <=> H+ + CO2 + NADH (R00519, EC 1.17.1.9). Catalysed by formate dehydrogenase major subunit: RSKD131_2476; formate dehydrogenase iron-sulfur subunit: RSKD131_2475; formate dehydrogenase subunit delta: RSKD131_2478; formate dehydrogenase subunit gamma: RSKD131_2474.
Formaldehyde => Formate. S-Formylglutathione + H2O <=> Formate + Glutathione (R00527, EC 3.1.2.12). Catalysed by S-formylglutathione hydrolase: RSKD131_2222.
Formaldehyde => Formate. Glutathione + Formaldehyde <=> S-(Hydroxymethyl)glutathione (R06982, EC 4.4.1.22). Catalysed by S-(hydroxymethyl)glutathione synthase: RSKD131_0887.
Formaldehyde => Formate. S-(Hydroxymethyl)glutathione + NAD+ <=> S-Formylglutathione + NADH + H+ (R06983, EC 1.1.1.284). Catalysed by S-(hydroxymethyl)glutathione dehydrogenase / alcohol dehydrogenase: RSKD131_0888.
Formamide => Formate + Ammonia. Formamide + H2O <=> Formate + Ammonia (R00524, EC 3.5.1.49). Catalysed by formamidase: RSKD131_3675.

Modules complete in this genome:
Serine biosynthesis, glycerate-3P => serine (M00020)
Cysteine biosynthesis, serine => cysteine (M00021)
Citrate cycle, first carbon oxidation, oxaloacetate => 2-oxoglutarate (M00010)
Citrate cycle, second carbon oxidation, 2-oxoglutarate => oxaloacetate (M00011)
Glycolysis, core module involving three-carbon compounds (M00002)
PRPP biosynthesis, ribose-5P => PRPP (M00005)
Glycolysis (Embden-Meyerhof pathway), glucose => pyruvate (M00001)
Pentose phosphate pathway, non-oxidative phase, fructose-6P => ribose-5P (M00007)
Entner-Doudoroff pathway, glucose-6P => glyceraldehyde-3P + pyruvate (M00008)
Citrate cycle (TCA cycle, Krebs cycle) (M00009)
Ethylmalonyl pathway (M00373)
Propanoyl-CoA metabolism, propanoyl-CoA => succinyl-CoA (M00741)
Glycine cleavage system (M00621)
Phosphate acetyltransferase-acetate kinase pathway, acetyl-CoA => acetate (M00579)
Pyruvate oxidation, pyruvate => acetyl-CoA (M00307)
Reductive pentose phosphate cycle (Calvin cycle) (M00165)
CAM (Crassulacean acid metabolism), light (M00169)
